Cardiolipin Biosynthesis CL(8:0/18:2(9Z,11Z)/i-21:0/25:0) (SMP0323754)

Organism: Mus musculus
Category: Metabolite Pathway / Metabolic

Description:
Cardiolipin (CL) is an important component of the inner mitochondrial membrane where it constitutes about 20% of the total lipid composition. It is essential for the optimal function of numerous enzymes that are involved in mitochondrial energy metabolism (Wikipedia). Cardiolipin biosynthesis occurs mainly in the mitochondria, but there also exists an alternative synthesis route for CDP-diacylglycerol that takes place in the endoplasmic reticulum. This second route may supplement this pathway. All membrane-localized enzymes are coloured dark green in the image. First, dihydroxyacetone phosphate (or glycerone phosphate) from glycolysis is used by the cytosolic enzyme glycerol-3-phosphate dehydrogenase [NAD(+)] to synthesize sn-glycerol 3-phosphate. Second, the mitochondrial outer membrane enzyme glycerol-3-phosphate acyltransferase esterifies an acyl-group to the sn-1 position of sn-glycerol 3-phosphate to form 1-acyl-sn-glycerol 3-phosphate (lysophosphatidic acid or LPA). Third, the enzyme 1-acyl-sn-glycerol-3-phosphate acyltransferase converts LPA into phosphatidic acid (PA or 1,2-diacyl-sn-glycerol 3-phosphate) by esterifying an acyl-group to the sn-2 position of the glycerol backbone. PA is then transferred to the inner mitochondrial membrane to continue cardiolipin synthesis. Fourth, magnesium-dependent phosphatidate cytidylyltransferase catalyzes the conversion of PA into CDP-diacylglycerol. Fifth, CDP-diacylglycerol--glycerol-3-phosphate 3-phosphatidyltransferase synthesizes phosphatidylglycerophosphate (PGP). Sixth, phosphatidylglycerophosphatase and protein-tyrosine phosphatase dephosphorylates PGP to form phosphatidylglycerol (PG). Last, cardiolipin synthase catalyzes the synthesis of cardiolipin by transferring a phosphatidyl group from a second CDP-diacylglycerol to PG. It requires a divalent metal cation cofactor.

Reactions among these elements:
1. Dihydroxyacetone phosphate + NADH => Glycerol 3-phosphate + NAD; catalyst: Glycerol-3-phosphate dehydrogenase [NAD(+)], cytoplasmic (Gpd1)
2. Octanoyl-CoA + Glycerol 3-phosphate => Coenzyme A + LysoPA(8:0/0:0); catalyst: Glycerol-3-phosphate acyltransferase (Gpam)

Proteins:
Glycerol-3-phosphate dehydrogenase [NAD(+)], cytoplasmic (Gpd1, P13707); Glycerol-3-phosphate dehydrogenase [NAD(+)], cytoplasmic (Gpd1, Q5DTS5); 1-Acyl-sn-glycerol-3-phosphate acyltransferase epsilon (Agpat5, Q9D1E8); 1-acyl-sn-glycerol-3-phosphate acyltransferase epsilon (Agpat5, Q8CGN6); Phosphatidate cytidylyltransferase 2 (Cds2, Q99L43); Phosphatidate cytidylyltransferase 2 (Cds2, Q6NSU1); CDP-diacylglycerol--glycerol-3-phosphate 3-phosphatidyltransferase, mitochondrial (Pgs1, Q8BHF7); CDP-diacylglycerol--glycerol-3-phosphate 3-phosphatidyltransferase, mitochondrial (Pgs1, Q8R4R7); Phosphatidylglycerophosphatase and protein-tyrosine phosphatase 1 (Ptpmt1, Q66GT5); Phosphatidylglycerophosphatase and protein-tyrosine phosphatase 1 (Ptpmt1, Q9D622); Glycerol-3-phosphate acyltransferase; Cardiolipin synthase

Genes in the diagram:
Gpam, Crls1

Metabolites:
(9Z,11Z)-Octadecadienoyl-CoA; Coenzyme A; Cytidine monophosphate; Cytidine triphosphate; Dihydroxyacetone phosphate; Glycerol 3-phosphate; Hydrogen Ion; LysoPA(8:0/0:0); NAD; NADH; Octanoyl-CoA; PG(16:0/16:0); Phosphate; Pyrophosphate; Water

References:
PMID 3027100, PMID 3755721, PMID 3015943, PMID 1721057, PMID 16682971, PMID 16141072